Clostridium leptum DSM 753 (cgj-tang/MAMBO_MCMC_run): Fatty acid synthesis
Organism: [Clostridium] leptum DSM 753
61 reactions and 11 genes.
The model file names no subsystems; reactions are grouped by the subsystem or pathway that their identifiers have in BiGG, VMH, KEGG or MetaCyc, so a group may be only a fragment of its pathway.

- 10-methyl-undecanoyl-ACP + proton + Malonyl-[acyl-carrier protein] => 12-methyl-3-oxo-tridecanoyl-ACP + acyl carrier protein + carbon dioxide in the cytosol. 10-methyl-undecanoyl-ACPmalonyl-[acyl-carrier-protein] C-acyltransferase (decarboxylating) (EC 2.3.1.41), encoded by 0000000.0.peg.2102 [g11] and 0000000.0.peg.2106 [g12].
- 12-methyl-3-oxo-tridecanoyl-ACP + proton + Nicotinamide adenine dinucleotide phosphate - reduced <=> 12-methyl-3-hydroxy-tridecanoyl-ACP + Nicotinamide adenine dinucleotide phosphate in the cytosol. 12-methyl-3-oxo-tridecanoyl-ACPNADP+ oxidoreductase (EC 1.1.1.100), encoded by 0000000.0.peg.1638 [g6] or 0000000.0.peg.1650 [g7] or 0000000.0.peg.2105 [g8] or 0000000.0.peg.2338 [g9] or 0000000.0.peg.2827 [g10].
- 12-methyl-3-hydroxy-tridecanoyl-ACP => 12-methyl-trans-tridec-2-enoyl-ACP + Water in the cytosol. 12-methyl-3-hydroxy-tridecanoyl-ACP hydro-lyase (EC 4.2.1.59), encoded by 0000000.0.peg.2108 [g4].
- 10-methyl-dodecanoyl-ACP + proton + Malonyl-[acyl-carrier protein] => 12-methyl-3-oxo-tetra-decanoyl-ACP + acyl carrier protein + carbon dioxide in the cytosol. 10-methyl-dodecanoyl-ACPmalonyl-[acyl-carrier-protein] C-acyltransferase (decarboxylating) (EC 2.3.1.41), encoded by 0000000.0.peg.2102 [g11] and 0000000.0.peg.2106 [g12].
- 12-methyl-3-oxo-tetra-decanoyl-ACP + proton + Nicotinamide adenine dinucleotide phosphate - reduced <=> 12-methyl-3-hydroxy-tetra-decanoyl-ACP + Nicotinamide adenine dinucleotide phosphate in the cytosol. 12-methyl-3-oxo-tetra-decanoyl-ACPNADP+ oxidoreductase (EC 1.1.1.100), encoded by 0000000.0.peg.1638 [g6] or 0000000.0.peg.1650 [g7] or 0000000.0.peg.2105 [g8] or 0000000.0.peg.2338 [g9] or 0000000.0.peg.2827 [g10].
- 12-methyl-3-hydroxy-tetra-decanoyl-ACP => 12-methyl-trans-tetra-dec-2-enoyl-ACP + Water in the cytosol. 12-methyl-3-hydroxy-tetra-decanoyl-ACP hydro-lyase (EC 4.2.1.59), encoded by 0000000.0.peg.2108 [g4].
- 11-methyl-dodecanoyl-ACP + proton + Malonyl-[acyl-carrier protein] => 13-methyl-3-oxo-tetra-decanoyl-ACP + acyl carrier protein + carbon dioxide in the cytosol. 11-methyl-dodecanoyl-ACPmalonyl-[acyl-carrier-protein] C-acyltransferase (decarboxylating) (EC 2.3.1.41), encoded by 0000000.0.peg.2102 [g11] and 0000000.0.peg.2106 [g12].
- 13-methyl-3-oxo-tetra-decanoyl-ACP + proton + Nicotinamide adenine dinucleotide phosphate - reduced <=> 13-methyl-3-hydroxy-tetra-decanoyl-ACP + Nicotinamide adenine dinucleotide phosphate in the cytosol. 13-methyl-3-oxo-tetra-decanoyl-ACPNADP+ oxidoreductase (EC 1.1.1.100), encoded by 0000000.0.peg.1638 [g6] or 0000000.0.peg.1650 [g7] or 0000000.0.peg.2105 [g8] or 0000000.0.peg.2338 [g9] or 0000000.0.peg.2827 [g10].
- 13-methyl-3-hydroxy-tetra-decanoyl-ACP => 13-methyl-trans-tetra-dec-2-enoyl-ACP + Water in the cytosol. 13-methyl-3-hydroxy-tetra-decanoyl-ACP hydro-lyase (EC 4.2.1.59), encoded by 0000000.0.peg.2108 [g4].
- 12-methyl-tridecanoyl-ACP + proton + Malonyl-[acyl-carrier protein] => 14-methyl-3-oxo-pentadecanoyl-ACP + acyl carrier protein + carbon dioxide in the cytosol. 12-methyl-tridecanoyl-ACPmalonyl-[acyl-carrier-protein] C-acyltransferase (decarboxylating) (EC 2.3.1.41), encoded by 0000000.0.peg.2102 [g11] and 0000000.0.peg.2106 [g12].
- 14-methyl-3-oxo-pentadecanoyl-ACP + proton + Nicotinamide adenine dinucleotide phosphate - reduced <=> 14-methyl-3-hydroxy-pentadecanoyl-ACP + Nicotinamide adenine dinucleotide phosphate in the cytosol. 14-methyl-3-oxo-pentadecanoyl-ACPNADP+ oxidoreductase (EC 1.1.1.100), encoded by 0000000.0.peg.1638 [g6] or 0000000.0.peg.1650 [g7] or 0000000.0.peg.2105 [g8] or 0000000.0.peg.2338 [g9] or 0000000.0.peg.2827 [g10].
- 14-methyl-3-hydroxy-pentadecanoyl-ACP => 14-methyl-trans-pentadec-2-enoyl-ACP + Water in the cytosol. 14-methyl-3-hydroxy-pentadecanoyl-ACP hydro-lyase (EC 4.2.1.59), encoded by 0000000.0.peg.2108 [g4].
- 12-methyl-tetra-decanoyl-ACP + proton + Malonyl-[acyl-carrier protein] => 14-methyl-3-oxo-hexa-decanoyl-ACP + acyl carrier protein + carbon dioxide in the cytosol. 12-methyl-tetra-decanoyl-ACPmalonyl-[acyl-carrier-protein] C-acyltransferase (decarboxylating) (EC 2.3.1.41), encoded by 0000000.0.peg.2102 [g11] and 0000000.0.peg.2106 [g12].
- 14-methyl-3-oxo-hexa-decanoyl-ACP + proton + Nicotinamide adenine dinucleotide phosphate - reduced <=> 14-methyl-3-hydroxy-hexa-decanoyl-ACP + Nicotinamide adenine dinucleotide phosphate in the cytosol. 14-methyl-3-oxo-hexa-decanoyl-ACPNADP+ oxidoreductase (EC 1.1.1.100), encoded by 0000000.0.peg.1638 [g6] or 0000000.0.peg.1650 [g7] or 0000000.0.peg.2105 [g8] or 0000000.0.peg.2338 [g9] or 0000000.0.peg.2827 [g10].
- 14-methyl-3-hydroxy-hexa-decanoyl-ACP => 14-methyl-trans-hexa-dec-2-enoyl-ACP + Water in the cytosol. 14-methyl-3-hydroxy-hexa-decanoyl-ACP hydro-lyase (EC 4.2.1.59), encoded by 0000000.0.peg.2108 [g4].
- 13-methyl-tetra-decanoyl-ACP + proton + Malonyl-[acyl-carrier protein] => 15-methyl-3-oxo-hexa-decanoyl-ACP + acyl carrier protein + carbon dioxide in the cytosol. 13-methyl-tetra-decanoyl-ACPmalonyl-[acyl-carrier-protein] C-acyltransferase (decarboxylating) (EC 2.3.1.41), encoded by 0000000.0.peg.2102 [g11] and 0000000.0.peg.2106 [g12].
- 15-methyl-3-oxo-hexa-decanoyl-ACP + proton + Nicotinamide adenine dinucleotide phosphate - reduced <=> 15-methyl-3-hydroxy-hexa-decanoyl-ACP + Nicotinamide adenine dinucleotide phosphate in the cytosol. 15-methyl-3-oxo-hexa-decanoyl-ACPNADP+ oxidoreductase (EC 1.1.1.100), encoded by 0000000.0.peg.1638 [g6] or 0000000.0.peg.1650 [g7] or 0000000.0.peg.2105 [g8] or 0000000.0.peg.2338 [g9] or 0000000.0.peg.2827 [g10].
- 15-methyl-3-hydroxy-hexa-decanoyl-ACP => 15-methyl-trans-hexa-dec-2-enoyl-ACP + Water in the cytosol. 15-methyl-3-hydroxy-hexa-decanoyl-ACP hydro-lyase (EC 4.2.1.59), encoded by 0000000.0.peg.2108 [g4].
- 2-methylpropionyl-ACP,isobutyryl-ACP + proton + Malonyl-[acyl-carrier protein] => 4-methyl-3-oxo-pentanoyl-ACP + acyl carrier protein + carbon dioxide in the cytosol. 2-methylpropionyl-ACPmalonyl-[acyl-carrier-protein] C-acyltransferase (decarboxylating) (EC 2.3.1.41), encoded by 0000000.0.peg.2102 [g11] and 0000000.0.peg.2106 [g12].
- 4-methyl-3-oxo-pentanoyl-ACP + proton + Nicotinamide adenine dinucleotide phosphate - reduced <=> 4-methyl-3-hydroxy-pentanoyl-ACP + Nicotinamide adenine dinucleotide phosphate in the cytosol. 4-methyl-3-oxo-pentanoyl-ACPNADP+ oxidoreductase (EC 1.1.1.100), encoded by 0000000.0.peg.1638 [g6] or 0000000.0.peg.1650 [g7] or 0000000.0.peg.2105 [g8] or 0000000.0.peg.2338 [g9] or 0000000.0.peg.2827 [g10].
- 4-methyl-3-hydroxy-pentanoyl-ACP => 4-methyl-trans-pent-2-enoyl-ACP + Water in the cytosol. 4-methyl-3-hydroxy-pentanoyl-ACP hydro-lyase (EC 4.2.1.59), encoded by 0000000.0.peg.2108 [g4].
- 3-methylbutanoyl-ACP,isovaleryl-ACP + proton + Malonyl-[acyl-carrier protein] => 5-methyl-3-oxo-hexanoyl-ACP + acyl carrier protein + carbon dioxide in the cytosol. 3-methylbutanoyl-ACPmalonyl-[acyl-carrier-protein] C-acyltransferase (decarboxylating) (EC 2.3.1.41), encoded by 0000000.0.peg.2102 [g11] and 0000000.0.peg.2106 [g12].
- 5-methyl-3-oxo-hexanoyl-ACP + proton + Nicotinamide adenine dinucleotide phosphate - reduced <=> 5-methyl-3-hydroxy-hexanoyl-ACP + Nicotinamide adenine dinucleotide phosphate in the cytosol. 5-methyl-3-oxo-hexanoyl-ACPNADP+ oxidoreductase (EC 1.1.1.100), encoded by 0000000.0.peg.1638 [g6] or 0000000.0.peg.1650 [g7] or 0000000.0.peg.2105 [g8] or 0000000.0.peg.2338 [g9] or 0000000.0.peg.2827 [g10].
- 5-methyl-3-hydroxy-hexanoyl-ACP => 5-methyl-trans-hex-2-enoyl-ACP + Water in the cytosol. 5-methyl-3-hydroxy-hexanoyl-ACP hydro-lyase (EC 4.2.1.59), encoded by 0000000.0.peg.2108 [g4].
- 2-methylbutanoyl-ACP,2-methylbutyryl-ACP + proton + Malonyl-[acyl-carrier protein] => 4-methyl-3-oxo-hexanoyl-ACP + acyl carrier protein + carbon dioxide in the cytosol. 4-methyl-3-oxo-hexanoyl-ACPmalonyl-[acyl-carrier-protein] C-acyltransferase (decarboxylating) (EC 2.3.1.41), encoded by 0000000.0.peg.2102 [g11] and 0000000.0.peg.2106 [g12].
- 4-methyl-3-oxo-hexanoyl-ACP + proton + Nicotinamide adenine dinucleotide phosphate - reduced <=> 4-methyl-3-hydroxy-hexanoyl-ACP + Nicotinamide adenine dinucleotide phosphate in the cytosol. 4-methyl-3-oxo-hexanoyl-ACPNADP+ oxidoreductase (EC 1.1.1.100), encoded by 0000000.0.peg.1638 [g6] or 0000000.0.peg.1650 [g7] or 0000000.0.peg.2105 [g8] or 0000000.0.peg.2338 [g9] or 0000000.0.peg.2827 [g10].
- 4-methyl-3-hydroxy-hexanoyl-ACP => 4-methyl-trans-hex-2-enoyl-ACP + Water in the cytosol. 4-methyl-3-hydroxy-hexanoyl-ACP hydro-lyase (EC 4.2.1.59), encoded by 0000000.0.peg.2108 [g4].
- 4-methyl-pentanoyl-ACP + proton + Malonyl-[acyl-carrier protein] => 6-methyl-3-oxo-heptanoyl-ACP + acyl carrier protein + carbon dioxide in the cytosol. 4-methyl-pentanoyl-ACPmalonyl-[acyl-carrier-protein] C-acyltransferase (decarboxylating) (EC 2.3.1.41), encoded by 0000000.0.peg.2102 [g11] and 0000000.0.peg.2106 [g12].
- 6-methyl-3-oxo-heptanoyl-ACP + proton + Nicotinamide adenine dinucleotide phosphate - reduced <=> 6-methyl-3-hydroxy-heptanoyl-ACP + Nicotinamide adenine dinucleotide phosphate in the cytosol. 6-methyl-3-oxo-heptanoyl-ACPNADP+ oxidoreductase (EC 1.1.1.100), encoded by 0000000.0.peg.1638 [g6] or 0000000.0.peg.1650 [g7] or 0000000.0.peg.2105 [g8] or 0000000.0.peg.2338 [g9] or 0000000.0.peg.2827 [g10].
- 6-methyl-3-hydroxy-heptanoyl-ACP => 6-methyl-trans-hept-2-enoyl-ACP + Water in the cytosol. 6-methyl-3-hydroxy-heptanoyl-ACP hydro-lyase (EC 4.2.1.59), encoded by 0000000.0.peg.2108 [g4].
- 4-methyl-hexanoyl-ACP + proton + Malonyl-[acyl-carrier protein] => 6-methyl-3-oxo-octanoyl-ACP + acyl carrier protein + carbon dioxide in the cytosol. 4-methyl-hexanoyl-ACPmalonyl-[acyl-carrier-protein] C-acyltransferase (decarboxylating) (EC 2.3.1.41), encoded by 0000000.0.peg.2102 [g11] and 0000000.0.peg.2106 [g12].
- 6-methyl-3-oxo-octanoyl-ACP + proton + Nicotinamide adenine dinucleotide phosphate - reduced <=> 6-methyl-3-hydroxy-octanoyl-ACP + Nicotinamide adenine dinucleotide phosphate in the cytosol. 6-methyl-3-oxo-octanoyl-ACPNADP+ oxidoreductase (EC 1.1.1.100), encoded by 0000000.0.peg.1638 [g6] or 0000000.0.peg.1650 [g7] or 0000000.0.peg.2105 [g8] or 0000000.0.peg.2338 [g9] or 0000000.0.peg.2827 [g10].
- 6-methyl-3-hydroxy-octanoyl-ACP => 6-methyl-trans-oct-2-enoyl-ACP + Water in the cytosol. 6-methyl-3-hydroxy-octanoyl-ACP hydro-lyase (EC 4.2.1.59), encoded by 0000000.0.peg.2108 [g4].
- 5-methyl-hexanoyl-ACP + proton + Malonyl-[acyl-carrier protein] => 7-methyl-3-oxo-octanoyl-ACP + acyl carrier protein + carbon dioxide in the cytosol. 5-methyl-hexanoyl-ACPmalonyl-[acyl-carrier-protein] C-acyltransferase (decarboxylating) (EC 2.3.1.41), encoded by 0000000.0.peg.2102 [g11] and 0000000.0.peg.2106 [g12].
- 7-methyl-3-oxo-octanoyl-ACP + proton + Nicotinamide adenine dinucleotide phosphate - reduced <=> 7-methyl-3-hydroxy-octanoyl-ACP + Nicotinamide adenine dinucleotide phosphate in the cytosol. 7-methyl-3-oxo-octanoyl-ACPNADP+ oxidoreductase (EC 1.1.1.100), encoded by 0000000.0.peg.1638 [g6] or 0000000.0.peg.1650 [g7] or 0000000.0.peg.2105 [g8] or 0000000.0.peg.2338 [g9] or 0000000.0.peg.2827 [g10].
- 7-methyl-3-hydroxy-octanoyl-ACP => 7-methyl-trans-oct-2-enoyl-ACP + Water in the cytosol. 7-methyl-3-hydroxy-octanoyl-ACP hydro-lyase (EC 4.2.1.59), encoded by 0000000.0.peg.2108 [g4].
- 6-methyl-heptanoyl-ACP + proton + Malonyl-[acyl-carrier protein] => 8-methyl-3-oxo-nonanoyl-ACP + acyl carrier protein + carbon dioxide in the cytosol. 6-methyl-heptanoyl-ACPmalonyl-[acyl-carrier-protein] C-acyltransferase (decarboxylating) (EC 2.3.1.41), encoded by 0000000.0.peg.2102 [g11] and 0000000.0.peg.2106 [g12].
- 8-methyl-3-oxo-nonanoyl-ACP + proton + Nicotinamide adenine dinucleotide phosphate - reduced <=> 8-methyl-3-hydroxy-nonanoyl-ACP + Nicotinamide adenine dinucleotide phosphate in the cytosol. 8-methyl-3-oxo-nonanoyl-ACPNADP+ oxidoreductase (EC 1.1.1.100), encoded by 0000000.0.peg.1638 [g6] or 0000000.0.peg.1650 [g7] or 0000000.0.peg.2105 [g8] or 0000000.0.peg.2338 [g9] or 0000000.0.peg.2827 [g10].
- 8-methyl-3-hydroxy-nonanoyl-ACP => 8-methyl-trans-non-2-enoyl-ACP + Water in the cytosol. 8-methyl-3-hydroxy-nonanoyl-ACP hydro-lyase (EC 4.2.1.59), encoded by 0000000.0.peg.2108 [g4].
- 6-methyl-octanoyl-ACP + proton + Malonyl-[acyl-carrier protein] => 8-methyl-3-oxo-decanoyl-ACP + acyl carrier protein + carbon dioxide in the cytosol. 6-methyl-octanoyl-ACPmalonyl-[acyl-carrier-protein] C-acyltransferase (decarboxylating) (EC 2.3.1.41), encoded by 0000000.0.peg.2102 [g11] and 0000000.0.peg.2106 [g12].
- 8-methyl-3-oxo-decanoyl-ACP + proton + Nicotinamide adenine dinucleotide phosphate - reduced <=> 8-methyl-3-hydroxy-decanoyl-ACP + Nicotinamide adenine dinucleotide phosphate in the cytosol. 8-methyl-3-oxo-decanoyl-ACPNADP+ oxidoreductase (EC 1.1.1.100), encoded by 0000000.0.peg.1638 [g6] or 0000000.0.peg.1650 [g7] or 0000000.0.peg.2105 [g8] or 0000000.0.peg.2338 [g9] or 0000000.0.peg.2827 [g10].
- 8-methyl-3-hydroxy-decanoyl-ACP => 8-methyl-trans-dec-2-enoyl-ACP + Water in the cytosol. 8-methyl-3-hydroxy-decanoyl-ACP hydro-lyase (EC 4.2.1.59), encoded by 0000000.0.peg.2108 [g4].
- 7-methyl-octanoyl-ACP + proton + Malonyl-[acyl-carrier protein] => 9-methyl-3-oxo-decanoyl-ACP + acyl carrier protein + carbon dioxide in the cytosol. 7-methyl-octanoyl-ACPmalonyl-[acyl-carrier-protein] C-acyltransferase (decarboxylating) (EC 2.3.1.41), encoded by 0000000.0.peg.2102 [g11] and 0000000.0.peg.2106 [g12].
- 9-methyl-3-oxo-decanoyl-ACP + proton + Nicotinamide adenine dinucleotide phosphate - reduced <=> 9-methyl-3-hydroxy-decanoyl-ACP + Nicotinamide adenine dinucleotide phosphate in the cytosol. 9-methyl-3-oxo-decanoyl-ACPNADP+ oxidoreductase (EC 1.1.1.100), encoded by 0000000.0.peg.1638 [g6] or 0000000.0.peg.1650 [g7] or 0000000.0.peg.2105 [g8] or 0000000.0.peg.2338 [g9] or 0000000.0.peg.2827 [g10].
- 9-methyl-3-hydroxy-decanoyl-ACP => 9-methyl-trans-dec-2-enoyl-ACP + Water in the cytosol. 9-methyl-3-hydroxy-decanoyl-ACP hydro-lyase (EC 4.2.1.59), encoded by 0000000.0.peg.2108 [g4].
- 8-methyl-decanoyl-ACP + proton + Malonyl-[acyl-carrier protein] => 10-methyl-3-oxo-dodecanoyl-ACP + acyl carrier protein + carbon dioxide in the cytosol. 8-methyl-decanoyl-ACPmalonyl-[acyl-carrier-protein] C-acyltransferase (decarboxylating) (EC 2.3.1.41), encoded by 0000000.0.peg.2102 [g11] and 0000000.0.peg.2106 [g12].
- 10-methyl-3-oxo-dodecanoyl-ACP + proton + Nicotinamide adenine dinucleotide phosphate - reduced <=> 10-methyl-3-hydroxy-dodecanoyl-ACP + Nicotinamide adenine dinucleotide phosphate in the cytosol. 10-methyl-3-oxo-dodecanoyl-ACPNADP+ oxidoreductase (EC 1.1.1.100), encoded by 0000000.0.peg.1638 [g6] or 0000000.0.peg.1650 [g7] or 0000000.0.peg.2105 [g8] or 0000000.0.peg.2338 [g9] or 0000000.0.peg.2827 [g10].
- 10-methyl-3-hydroxy-dodecanoyl-ACP => 10-methyl-trans-dodec-2-enoyl-ACP + Water in the cytosol. 10-methyl-3-hydroxy-dodecanoyl-ACP hydro-lyase (EC 4.2.1.59), encoded by 0000000.0.peg.2108 [g4].
- 8-methyl-nonanoyl-ACP + proton + Malonyl-[acyl-carrier protein] => 10-methyl-3-oxo-undecanoyl-ACP + acyl carrier protein + carbon dioxide in the cytosol. 8-methyl-nonanoyl-ACPmalonyl-[acyl-carrier-protein] C-acyltransferase (decarboxylating) (EC 2.3.1.41), encoded by 0000000.0.peg.2102 [g11] and 0000000.0.peg.2106 [g12].
- 10-methyl-3-oxo-undecanoyl-ACP + proton + Nicotinamide adenine dinucleotide phosphate - reduced <=> 10-methyl-3-hydroxy-undecanoyl-ACP + Nicotinamide adenine dinucleotide phosphate in the cytosol. 10-methyl-3-oxo-undecanoyl-ACPNADP+ oxidoreductase (EC 1.1.1.100), encoded by 0000000.0.peg.1638 [g6] or 0000000.0.peg.1650 [g7] or 0000000.0.peg.2105 [g8] or 0000000.0.peg.2338 [g9] or 0000000.0.peg.2827 [g10].
- 10-methyl-3-hydroxy-undecanoyl-ACP => 10-methyl-trans-undec-2-enoyl-ACP + Water in the cytosol. 10-methyl-3-hydroxy-undecanoyl-ACP hydro-lyase (EC 4.2.1.59), encoded by 0000000.0.peg.2108 [g4].
- 9-methyl-decanoyl-ACP + proton + Malonyl-[acyl-carrier protein] => 11-methyl-3-oxo-dodecanoyl-ACP + acyl carrier protein + carbon dioxide in the cytosol. 9-methyl-decanoyl-ACPmalonyl-[acyl-carrier-protein] C-acyltransferase (decarboxylating) (EC 2.3.1.41), encoded by 0000000.0.peg.2102 [g11] and 0000000.0.peg.2106 [g12].
- 11-methyl-3-oxo-dodecanoyl-ACP + proton + Nicotinamide adenine dinucleotide phosphate - reduced <=> 11-methyl-3-hydroxy-dodecanoyl-ACP + Nicotinamide adenine dinucleotide phosphate in the cytosol. 11-methyl-3-oxo-dodecanoyl-ACPNADP+ oxidoreductase (EC 1.1.1.100), encoded by 0000000.0.peg.1638 [g6] or 0000000.0.peg.1650 [g7] or 0000000.0.peg.2105 [g8] or 0000000.0.peg.2338 [g9] or 0000000.0.peg.2827 [g10].
- 11-methyl-3-hydroxy-dodecanoyl-ACP => 11-methyl-trans-dodec-2-enoyl-ACP + Water in the cytosol. 11-methyl-3-hydroxy-dodecanoyl-ACP hydro-lyase (EC 4.2.1.59), encoded by 0000000.0.peg.2108 [g4].
- ATP + Coenzyme A + Fatty acid (Anteiso-C15:0) <=> fa4coa,Anteiso-C15:0 CoA Anteisopentadecanoyl-CoA + AMP + Diphosphate in the cytosol. fatty-acid--CoA ligase (ANTEISO15) (EC 6.2.1.3), encoded by 0000000.0.peg.1980 [g188] or 0000000.0.peg.2192 [g189] or 0000000.0.peg.2195 [g190].
- ATP + Coenzyme A + Fatty acid (Anteiso-C17:0) <=> fa12coa,Anteiso-C17:0 CoA Anteisoheptadecanoyl-CoA + AMP + Diphosphate in the cytosol. fatty-acid--CoA ligase (ANTEISO17) (EC 6.2.1.3), encoded by 0000000.0.peg.1980 [g188] or 0000000.0.peg.2192 [g189] or 0000000.0.peg.2195 [g190].
- ATP + Coenzyme A + Fatty acid (Iso-C14:0) <=> AMP + fa1coa,Iso-C14:0 CoA Isotetradecanoyl-CoA + Diphosphate in the cytosol. fatty-acid--CoA ligase (ISO14) (EC 6.2.1.3), encoded by 0000000.0.peg.1980 [g188] or 0000000.0.peg.2192 [g189] or 0000000.0.peg.2195 [g190].
- ATP + Coenzyme A + Fatty acid (Iso-C15:0) <=> AMP + fa3coa,Iso-C15:0 CoA Isopentadecanoyl-CoA + Diphosphate in the cytosol. fatty-acid--CoA ligase (ISO15) (EC 6.2.1.3), encoded by 0000000.0.peg.1980 [g188] or 0000000.0.peg.2192 [g189] or 0000000.0.peg.2195 [g190].
- ATP + Coenzyme A + Fatty acid (iso-C16:0) <=> AMP + fa6coa,Iso-C16:0 CoA Isohexadecanoyl-CoA + Diphosphate in the cytosol. fatty-acid--CoA ligase (ISO16) (EC 6.2.1.3), encoded by 0000000.0.peg.1980 [g188] or 0000000.0.peg.2192 [g189] or 0000000.0.peg.2195 [g190].
- ATP + Coenzyme A + Fatty acid (Iso-C17:0) <=> AMP + fa11coa, Iso-C17:0 CoA Isoheptadecanoyl-CoA + Diphosphate in the cytosol. fatty-acid--CoA ligase (ISO17) (EC 6.2.1.3), encoded by 0000000.0.peg.1980 [g188] or 0000000.0.peg.2192 [g189] or 0000000.0.peg.2195 [g190].
- 2 proton + Malonyl-[acyl-carrier protein] + Myristoyl-ACP (n-C14:0ACP) + Nicotinamide adenine dinucleotide phosphate - reduced => R-3-hydroxypalmitoyl-[acyl-carrier protein] + acyl carrier protein + carbon dioxide + Nicotinamide adenine dinucleotide phosphate in the cytosol. 3-hydroxy-palmetoyl-ACP synthesis (EC 2.3.1.41), no gene assigned.